Path2Models BMID000000142334: Carbon fixation in photosynthetic organisms
Organism: Shigella flexneri serotype X (strain 2002017)
20 reactions and 19 genes.
The model assigns no subsystems; reactions are grouped by the KEGG pathway of their KEGG reaction, so a group may be only a fragment of its pathway. Arrows are two-way because the pipeline did not curate directions.

1. D-fructose-1,6-bisphosphate D-glyceraldehyde-3-phosphate-lyase (glycerone-phosphate-forming), EC 4.1.2.13
   D-fructofuranose 1,6-bisphosphate(4-) <=> D-glyceraldehyde 3-phosphate + glycerone phosphate  (intracellular)
   Genes: SFxv_2388 or SFxv_3189
   KEGG R01068, R01070

2. D-glyceraldehyde-3-phosphate:NAD+ oxidoreductase (phosphorylating), EC 1.2.1.12, 1.2.1.13, 1.2.1.59
   H(+) + NADH(2-) + 3-phosphonato-D-glyceroyl phosphate(4-) <=> D-glyceraldehyde 3-phosphate + NAD(+) + phosphate  (intracellular)
   Genes: SFxv_1630
   KEGG R01061

3. D-glyceraldehyde-3-phosphate aldose-ketose-isomerase, EC 5.3.1.1
   glycerone phosphate <=> D-glyceraldehyde 3-phosphate  (intracellular)
   Genes: SFxv_4358
   KEGG R01015

4. Sedoheptulose-7-phosphate:D-glyceraldehyde-3-phosphate glycolaldehyde transferase, EC 2.2.1.1
   sedoheptulose 7-phosphate(2-) + D-glyceraldehyde 3-phosphate <=> D-xylulose 5-phosphate(2-) + D-ribose 5-phosphate  (intracellular)
   Genes: SFxv_2761 or SFxv_3204
   KEGG R01641

5. D-ribose-5-phosphate aldose-ketose-isomerase, EC 5.3.1.20, 5.3.1.6
   D-ribulose 5-phosphate(2-) <=> D-ribose 5-phosphate  (intracellular)
   Genes: SFxv_3179
   KEGG R01056

6. D-Ribulose-5-phosphate 3-epimerase, EC 5.1.3.1
   D-xylulose 5-phosphate(2-) <=> D-ribulose 5-phosphate(2-)  (intracellular)
   Genes: SFxv_3715
   KEGG R01529

7. ATP:D-ribulose-5-phosphate 1-phosphotransferase, EC 2.7.1.19
   H(+) + D-ribulose 1,5-bisphosphate(4-) + ADP <=> D-ribulose 5-phosphate(2-) + ATP  (intracellular)
   Genes: SFxv_3685
   KEGG R01523

8. D-Fructose 6-phosphate:D-glyceraldehyde-3-phosphate glycolaldehyde transferase, EC 2.2.1.1
   D-xylulose 5-phosphate(2-) + D-erythrose 4-phosphate(2-) <=> D-glyceraldehyde 3-phosphate + beta-D-fructofuranose 6-phosphate(2-)  (intracellular)
   Genes: SFxv_2761 or SFxv_3204
   KEGG R01067, R01830

9. D-glyceraldehyde-3-phosphate:NADP+ oxidoreductase (phosphorylating), EC 1.2.1.13, 1.2.1.59
   H(+) + 3-phosphonato-D-glyceroyl phosphate(4-) + NADPH <=> NADP(+) + D-glyceraldehyde 3-phosphate + phosphate  (intracellular)
   Genes: SFxv_1630
   KEGG R01063

10. (S)-Malate:NADP+ oxidoreductase(oxaloacetate-decarboxylating), EC 1.1.1.38, 1.1.1.39, 1.1.1.40, 4.1.1.3
   CO(2) + pyruvate + NADPH <=> NADP(+) + (S)-malate  (intracellular)
   Genes: SFxv_2759
   KEGG R00216

11. (S)-malate:NAD+ oxidoreductase, EC 1.1.1.299, 1.1.1.37, 1.1.1.38
   H(+) + NADH(2-) + oxaloacetate <=> NAD(+) + (S)-malate  (intracellular)
   Genes: SFxv_3587
   KEGG R00342

12. (S)-malate:NAD+ oxidoreductase (decarboxylating), EC 1.1.1.38, 1.1.1.39, 1.1.1.40, 4.1.1.3
   NAD(+) + (S)-malate <=> NADH(2-) + CO(2) + pyruvate  (intracellular)
   Genes: SFxv_2759
   KEGG R00214

13. ATP:oxaloacetate carboxy-lyase (transphosphorylating;phosphoenolpyruvate-forming), EC 4.1.1.49
   CO(2) + ADP + phosphoenolpyruvate <=> ATP + oxaloacetate  (intracellular)
   Genes: SFxv_3735 or SFxv_4396
   KEGG R00341

14. phosphate:oxaloacetate carboxy-lyase (adding phosphate;phosphoenolpyruvate-forming), EC 4.1.1.31
   H(+) + oxaloacetate + phosphate <=> CO(2) + H2O + phosphoenolpyruvate  (intracellular)
   Genes: SFxv_4396 or SFxv_3735
   KEGG R00345

15. (S)-malate:NADP+ oxidoreductase, EC 1.1.1.299, 1.1.1.82
   H(+) + oxaloacetate + NADPH <=> NADP(+) + (S)-malate  (intracellular)
   Genes: SFxv_3587
   KEGG R00343

16. L-Aspartate:2-oxoglutarate aminotransferase, EC 2.6.1.1
   oxaloacetate + L-glutamate <=> 2-oxoglutarate + L-aspartate(1-)  (intracellular)
   Genes: SFxv_2611
   KEGG R00355

17. L-Alanine:2-oxoglutarate aminotransferase, EC 2.6.1.2
   pyruvate + L-glutamate <=> 2-oxoglutarate + L-alanine zwitterion  (intracellular)
   Genes: SFxv_2611
   KEGG R00258

18. D-Fructose-1,6-bisphosphate 1-phosphohydrolase, EC 3.1.3.11
   H2O + D-fructofuranose 1,6-bisphosphate(4-) <=> beta-D-fructofuranose 6-phosphate(2-) + phosphate  (intracellular)
   Genes: SFxv_4364 or SFxv_4643 or SFxv_1690 or SFxv_4355
   KEGG R00762, R04780

19. Sedoheptulose 1,7-bisphosphate D-glyceraldehyde-3-phosphate-lyase, EC 4.1.2.-, 4.1.2.13
   D-erythrose 4-phosphate(2-) + glycerone phosphate <=> sedoheptulose 1,7-bisphosphate(4-)  (intracellular)
   Genes: SFxv_2388 or SFxv_3189
   KEGG R01829

20. ATP:3-phospho-D-glycerate 1-phosphotransferase, EC 2.7.2.3
   3-phosphonato-D-glyceroyl phosphate(4-) + ADP <=> 3-phospho-D-glycerate + ATP  (intracellular)
   Genes: SFxv_3190
   KEGG R01512

Genes: SFxv_2388, SFxv_3189, SFxv_1630, SFxv_4358, SFxv_4364, SFxv_4643, SFxv_1690, SFxv_4355, SFxv_3190, SFxv_3735, SFxv_4396, SFxv_3587, SFxv_2761, SFxv_3204, SFxv_3179, SFxv_3715, SFxv_2611, SFxv_2759, SFxv_3685